One subsystem of Lactobacillus mucosae DSM 13345 (Tjmoutinho/Lactobacillus), a genome-scale metabolic model of Limosilactobacillus mucosae DSM 13345: 14 reactions and 18 genes.
The model file names no subsystems; reactions are grouped by the subsystem or pathway that their identifiers have in BiGG, VMH, KEGG or MetaCyc, so a group may be only a fragment of its pathway.

1. ATP:L-aspartate 4-phosphotransferase, EC 2.7.2.4
   ATP + L-Aspartate <=> ADP + 4-Phospho-L-aspartate  (cytosol)
   Genes: 1423771_._3_._peg_._1314

2. L-Aspartate-4-semialdehyde:NADP+ oxidoreductase (phosphorylating), EC 1.2.1.11
   NADPH + H+ + 4-Phospho-L-aspartate => NADP + Phosphate + L-Aspartate4-semialdehyde  (cytosol)
   Genes: 1423771_._3_._peg_._1321 or 1423771_._3_._peg_._1321

3. L-Homoserine:NAD+ oxidoreductase, EC 1.1.1.3
   NAD + L-Homoserine <=> NADH + H+ + L-Aspartate4-semialdehyde  (cytosol)
   Genes: 1423771_._3_._peg_._2173 or 1423771_._3_._peg_._2173

4. L-Homoserine:NADP+ oxidoreductase, EC 1.1.1.3
   NADP + L-Homoserine <=> NADPH + H+ + L-Aspartate4-semialdehyde  (cytosol)
   Genes: 1423771_._3_._peg_._2173 or 1423771_._3_._peg_._2173

5. ATP:(R)-glycerate 3-phosphotransferase, EC 2.7.1.31
   ATP + Glycerate <=> ADP + H+ + 3-Phosphoglycerate  (cytosol)
   Genes: 1423771_._3_._peg_._1138

6. 3-Phospho-D-glycerate:NAD+ 2-oxidoreductase, EC 1.1.1.95
   NAD + 3-Phosphoglycerate <=> NADH + H+ + 3-Phosphonooxypyruvate  (cytosol)
   Genes: 1423771_._3_._peg_._1214 or 1423771_._3_._peg_._1739 or 1423771_._3_._peg_._2054 or 1423771_._3_._peg_._637

7. 3-Phosphoserine:2-oxoglutarate aminotransferase, EC 2.6.1.52
   2-Oxoglutarate + phosphoserine <=> L-Glutamate + 3-Phosphonooxypyruvate  (cytosol)
   Genes: 1423771_._3_._peg_._636

8. ATP:L-homoserine O-phosphotransferase, EC 2.7.1.39
   ATP + L-Homoserine <=> ADP + H+ + O-Phospho-L-homoserine  (cytosol)
   Genes: 1423771_._3_._peg_._2172

9. O-phospho-L-homoserine phosphate-lyase (adding water;L-threonine-forming), EC 4.2.3.1, 4.2.99.2
   H2O + O-Phospho-L-homoserine => Phosphate + L-Threonine  (cytosol)
   Genes: 1423771_._3_._peg_._2174

10. L-threonine acetaldehyde-lyase (glycine-forming), EC 4.1.2.5
   L-Threonine <=> Glycine + Acetaldehyde  (cytosol)
   Genes: 1423771_._3_._peg_._2107

11. L-Arginine:glycine amidinotransferase, EC 2.1.4.1
   Glycine + L-Arginine <=> Ornithine + Glycocyamine  (cytosol)
   Genes: 1423771_._3_._peg_._1523

12. rxn12191, EC 1.1.1.-, 1.1.1.1
   NADP + Choline <=> NADPH + H+ + Betaine aldehyde  (cytosol)
   Genes: 1423771_._3_._peg_._1358 or 1423771_._3_._peg_._43 or 1423771_._3_._peg_._925 or 1423771_._3_._peg_._978

13. choline dehydrogenase, EC 1.1.1.1
   NAD + Choline <=> NADH + H+ + Betaine aldehyde  (cytosol)
   Genes: 1423771_._3_._peg_._1358 or 1423771_._3_._peg_._43 or 1423771_._3_._peg_._925 or 1423771_._3_._peg_._978

14. S-aminomethyldihydrolipoylprotein:(6S)-tetrahydrofolate aminomethyltransferase (ammonia-forming), EC 2.1.2.10
   Tetrahydrofolate + S-Aminomethyldihydrolipoylprotein => NH3 + 5-10-Methylenetetrahydrofolate + Dihydrolipolprotein  (cytosol)
   Genes: 1423771_._3_._peg_._1072

Genes: 1423771_._3_._peg_._1314, 1423771_._3_._peg_._1138, 1423771_._3_._peg_._2173, 1423771_._3_._peg_._1321, 1423771_._3_._peg_._2172, 1423771_._3_._peg_._1523, 1423771_._3_._peg_._1358, 1423771_._3_._peg_._43, 1423771_._3_._peg_._925, 1423771_._3_._peg_._978, 1423771_._3_._peg_._2174, 1423771_._3_._peg_._1214, 1423771_._3_._peg_._1739, 1423771_._3_._peg_._2054, 1423771_._3_._peg_._637, 1423771_._3_._peg_._1072, 1423771_._3_._peg_._2107, 1423771_._3_._peg_._636

Subsystem: Glycine, serine and threonine metabolism